Glyoxylate and dicarboxylate metabolism in Parachlamydia acanthamoebae UV-7
Subsystem of KBase model GCF_000253035.1, a genome-scale metabolic model of Parachlamydia acanthamoebae UV-7. It holds 6 reactions and 4 genes.
The model file names no subsystems; reactions are grouped by the subsystem or pathway that their identifiers have in BiGG, VMH, KEGG or MetaCyc, so a group may be only a fragment of its pathway.

- (R)-3-Hydroxybutanoyl-CoA <=> H2O + Crotonyl-CoA in the cytosol. (3R)-3-Hydroxybutanoyl-CoA hydro-lyase (EC 4.2.1.55), encoded by PUV_RS10475.
- NAD + Glycerate <=> NADH + H+ + Tartronate semialdehyde in the cytosol. (R)-Glycerate:NAD+ oxidoreductase (EC 1.1.1.60), encoded by PUV_RS01365.
- NADP + Glycerate <=> NADPH + H+ + Tartronate semialdehyde in the cytosol. (R)-Glycerate:NADP+ oxidoreductase (EC 1.1.1.60), encoded by PUV_RS01365.
- Isocitrate <=> Succinate + Glyoxalate in the cytosol. isocitrate glyoxylate-lyase (succinate-forming) (EC 4.1.3.1), encoded by PUV_RS05485.
- 2 H2O2 => 2 H2O + O2 in the cytosol. hydrogen-peroxide:hydrogen-peroxide oxidoreductase (EC 1.11.1.21, 1.11.1.6), encoded by PUV_RS12205.
- CO2 + Glycolaldehyde => H+ + Hydroxypyruvate in the cytosol. hydroxypyruvate carboxy-lyase (glycolaldehyde-forming) (EC 4.1.1.40), no gene assigned.